Shewanella_pealeana_ATCC_700345_SEED_model (yw595/SEED): Arginine Biosynthesis
Organism: Shewanella pealeana ATCC 700345
7 reactions and 7 genes.

1. N2-Acetyl-L-ornithine:2-oxoglutarate aminotransferase (rxn01637), EC 2.6.1.11
   2-Oxoglutarate + N-Acetylornithine <-> L-Glutamate + 2-Acetamido-5-oxopentanoate  (cytosol)
   Genes: peg.3664

2. N2-Acetyl-L-ornithine amidohydrolase (rxn00469), EC 3.5.1.16
   H2O + N-Acetylornithine <-> Acetate + Ornithine  (cytosol)
   Genes: peg.232

3. Carbamoyl-phosphate:L-ornithine carbamoyltransferase (rxn01019), EC 2.1.3.3
   Ornithine + Carbamoylphosphate -> Phosphate + 2 H+ + Citrulline  (cytosol)
   Genes: peg.235

4. L-Citrulline:L-aspartate ligase (AMP-forming) (rxn01434), EC 6.3.4.5
   ATP + L-Aspartate + Citrulline <-> PPi + AMP + L-Argininosuccinate  (cytosol)
   Genes: peg.236

5. N-(L-Argininosuccinate) arginie-lyase (rxn00802), EC 4.3.2.1
   L-Argininosuccinate <-> L-Arginine + Fumarate  (cytosol)
   Genes: peg.237

6. ATP:N-acetyl-L-glutamate 5-phosphotransferase (rxn01917), EC 2.7.2.8
   ATP + H+ + N-Acetyl-L-glutamate <-> ADP + n-acetylglutamyl-phosphate  (cytosol)
   Genes: peg.234

7. N-Acetyl-L-glutamate-5-semialdehyde:NADP+ 5-oxidoreductase (rxn02465), EC 1.2.1.38
   NADPH + n-acetylglutamyl-phosphate -> NADP + Phosphate + 2-Acetamido-5-oxopentanoate  (cytosol)
   Genes: peg.233

Genes: peg.237, peg.3664, peg.233, peg.236, peg.235, peg.232, peg.234